Fatty acid degradation in Campylobacter fetus subsp. fetus (strain 82-40)
Subsystem of Path2Models BMID000000141385, a genome-scale metabolic model of Campylobacter fetus subsp. fetus (strain 82-40). It holds 1 reaction and 1 gene.
The model assigns no subsystems; reactions are grouped by the KEGG pathway of their KEGG reaction, so a group may be only a fragment of its pathway. Arrows are two-way because the pipeline did not curate directions.

- diphosphate(3-) + AMP + palmitoyl-CoA <-> palmitate + CoA + ATP in the intracellular. Palmitate:CoA ligase (AMP-forming) (EC 6.2.1.12, 6.2.1.3), encoded by CFF8240_1668.